A KEGG organism pathway
Organism: Paenibacillus sp. FSL R7-0273 (Prokaryotes > Bacteria > Bacilli > Paenibacillus)
Projected from a reference pathway through KEGG orthologs, so not all of it need apply to this organism.

Reaction sequence 1:
Step 1: L-Aspartate => Iminoaspartate. L-Aspartate + Oxygen <=> Iminoaspartate + Hydrogen peroxide (R00481, EC 1.4.3.16). Catalysed by L-aspartate oxidase: R70723_00305.
Step 2: Iminoaspartate => Quinolinate. Quinolinate + 2 H2O + Orthophosphate <=> Iminoaspartate + Glycerone phosphate (R04292, EC 2.5.1.72). Catalysed by quinolinate synthase: R70723_00300.
Step 3: Quinolinate => Nicotinate D-ribonucleotide. Nicotinate D-ribonucleotide + Diphosphate + CO2 <=> Quinolinate + 5-Phospho-alpha-D-ribose 1-diphosphate (R03348, EC 2.4.2.19). Catalysed by nicotinate-nucleotide pyrophosphorylase (carboxylating): R70723_00310.
Step 4: Nicotinate D-ribonucleotide <=> Deamino-NAD+. ATP + Nicotinate D-ribonucleotide <=> Diphosphate + Deamino-NAD+ (R03005, EC 2.7.7.1, 2.7.7.18). Catalysed by nicotinate-nucleotide adenylyltransferase: nadD (R70723_08515); HTH-type transcriptional regulator, transcriptional repressor of NAD biosynthesis genes: R70723_23065.
Step 5: Deamino-NAD+ => NAD+. ATP + Deamino-NAD+ + Ammonia <=> AMP + Diphosphate + NAD+ (R00189, EC 6.3.1.5). Catalysed by NAD+ synthase: R70723_02675. Alternatively: ATP + Deamino-NAD+ + L-Glutamine + H2O <=> AMP + Diphosphate + NAD+ + L-Glutamate (R00257, EC 6.3.5.1). Catalysed by NAD+ synthase (glutamine-hydrolysing): R70723_22865.

Further reactions:
* Nicotinate D-ribonucleotide <=> Nicotinate. Nicotinate D-ribonucleotide + Diphosphate + ADP + Orthophosphate <=> Nicotinate + 5-Phospho-alpha-D-ribose 1-diphosphate + ATP + H2O + H+ (R01724, EC 6.3.4.21). Catalysed by nicotinate phosphoribosyltransferase: R70723_18600.
* Nicotinate D-ribonucleotide => Nicotinate D-ribonucleoside. Nicotinate D-ribonucleotide + H2O <=> Nicotinate D-ribonucleoside + Orthophosphate (R03346, EC 3.1.3.5). Catalysed by 2',3'-cyclic-nucleotide 2'-phosphodiesterase / 3'-nucleotidase / 5'-nucleotidase: R70723_09510.
* Nicotinate D-ribonucleoside <=> Nicotinate. Nicotinate D-ribonucleoside + Orthophosphate <=> Nicotinate + alpha-D-Ribose 1-phosphate + H+ (R02295, EC 2.4.2.1). Catalysed by purine-nucleoside phosphorylase: R70723_22015; purine-nucleoside phosphorylase: R70723_16705.
* Deamino-NAD+ => Nicotinate D-ribonucleotide. Deamino-NAD+ + H2O <=> AMP + Nicotinate D-ribonucleotide (R03004, EC 3.6.1.22). Catalysed by NAD+ diphosphatase: R70723_05160, R70723_31765.
* NAD+ => Nicotinamide D-ribonucleotide. NAD+ + H2O <=> AMP + Nicotinamide D-ribonucleotide (R00103, EC 3.6.1.22). Catalysed by NAD+ diphosphatase: R70723_05160, R70723_31765.
* Nicotinamide D-ribonucleotide <=> NAD+. ATP + Nicotinamide D-ribonucleotide <=> Diphosphate + NAD+ (R00137, EC 2.7.7.1, 2.7.7.18). Catalysed by nicotinate-nucleotide adenylyltransferase: nadD; HTH-type transcriptional regulator, transcriptional repressor of NAD biosynthesis genes: R70723_23065.
* NAD+ => NADP+. ATP + NAD+ <=> ADP + NADP+ (R00104, EC 2.7.1.23). Catalysed by NAD+ kinase: ppnK (R70723_27410).
* NAD+ => Nicotinamide. NAD+ + Histone N6-acetyl-L-lysine + H2O <=> Nicotinamide + Histone-L-lysine + O-Acetyl-ADP-ribose + H+ (R10633, EC 2.3.1.286). Catalysed by NAD-dependent protein deacetylase/lipoamidase: R70723_09125.
* NAD+ => Nicotinamide. NAD+ + Protein N6-acetyl-L-lysine + H2O <=> Nicotinamide + Protein lysine + O-Acetyl-ADP-ribose + H+ (R10634, EC 2.3.1.286). Catalysed by NAD-dependent protein deacetylase/lipoamidase: R70723_09125.
* Nicotinamide D-ribonucleotide => Nicotinamide-beta-riboside. Nicotinamide D-ribonucleotide + H2O <=> Nicotinamide-beta-riboside + Orthophosphate (R02323, EC 3.1.3.5). Catalysed by 2',3'-cyclic-nucleotide 2'-phosphodiesterase / 3'-nucleotidase / 5'-nucleotidase: R70723_09510.
* Nicotinamide-beta-riboside <=> Nicotinamide. Nicotinamide-beta-riboside + Orthophosphate <=> Nicotinamide + alpha-D-Ribose 1-phosphate (R02294, EC 2.4.2.1). Catalysed by purine-nucleoside phosphorylase: R70723_22015; purine-nucleoside phosphorylase: R70723_16705.
* Nicotinamide-beta-riboside => Nicotinamide D-ribonucleotide. ATP + Nicotinamide-beta-riboside <=> ADP + Nicotinamide D-ribonucleotide (R02324, EC 2.7.1.22). Catalysed by HTH-type transcriptional regulator, transcriptional repressor of NAD biosynthesis genes: R70723_23065.

This pathway is Nicotinate and nicotinamide metabolism - Paenibacillus sp. FSL R7-0273.
KEGG pathway paea00760
Class: Metabolism > Metabolism of cofactors and vitamins

Modules complete in this genome:
* NAD biosynthesis, aspartate => quinolinate => NAD (M00115)
